One subsystem of 2702.179 (emmamglass/bacterialvaginosis_interactions), a genome-scale metabolic model of Gardnerella vaginalis: 3 reactions and 4 genes.
The model file names no subsystems; reactions are grouped by the subsystem or pathway that their identifiers have in BiGG, VMH, KEGG or MetaCyc, so a group may be only a fragment of its pathway.
Identifiers like gva:HMPREF0424_0440 are KEGG genes, often of other species, which seem to stand in for this genome's matching genes.

1. Glutamate Racemase, EC 5.1.1.3
   L-Glutamate <-> D-Glutamate  (cytosol)
   Genes: gva:HMPREF0424_0440

2. UDP-N-acetylmuramoyl-L-alanine:D-glutamate ligase(ADP-forming), EC 6.3.2.9
   UDP-N-acetylmuramoyl-L-alanine + D-Glutamate + ATP -> UDP-N-acetylmuramoyl-L-alanyl-D-glutamate + ADP + Phosphate + H+  (cytosol)
   Genes: gva:HMPREF0424_1103 or rbh:B4966_12625

3. UDP-N-acetylmuramate:L-alanine ligase (ADP-forming), EC 6.3.2.8
   ATP + L-Alanine + UDP-MurNAc -> ADP + Phosphate + H+ + UDP-N-acetylmuramoyl-L-alanine  (cytosol)
   Genes: gva:HMPREF0424_1100

Genes: gva:HMPREF0424_1103, rbh:B4966_12625, gva:HMPREF0424_0440, gva:HMPREF0424_1100

Subsystem: D-Glutamine and D-glutamate metabolism